AGORA2 Bacteroides ovatus SD CMC 3f: Glutamate metabolism
Organism: Bacteroides ovatus SD CMC 3f
8 reactions and 10 genes.

reaction | equation | compartment | EC | gene rule | PMID
GLUR: glutamate racemase | D-Glutamate <=> L-glutamate | cytosol | 5.1.1.3 | 702443.3.peg.3095 | -
GLNS: Glutamine Synthetase | ATP + L-glutamate + Ammonium => ADP + L-glutamine + H+ + phosphate | cytosol | 6.3.1.2 | 702443.3.peg.1785 or 702443.3.peg.2359 or 702443.3.peg.4682 | -
GLUN: glutaminase | L-glutamine + H2O => L-glutamate + Ammonium | cytosol | 1.4.1.13, 1.4.7.1, 3.5.1.2, 3.5.1.38, 4.3.3.6, 6.3.4.2, 6.3.5.2, 6.3.5.4, 6.3.5.5 | 702443.3.peg.4799 | -
GLUDC: Glutamate Decarboxylase | L-glutamate + H+ => 4-Aminobutanoate + CO2 | cytosol | 4.1.1.15 | 702443.3.peg.4800 | -
GLUDxi: glutamate dehydrogenase (NAD) | L-glutamate + H2O + NAD+ => 2-Oxoglutarate + H+ + NADH + Ammonium | cytosol | 1.4.1.4 | 702443.3.peg.2600 or 702443.3.peg.2611 | -
GLUDy: glutamate dehydrogenase (NADP) | L-glutamate + H2O + NADP+ <=> 2-Oxoglutarate + H+ + NADPH + Ammonium | cytosol | 1.4.1.4 | 702443.3.peg.2600 or 702443.3.peg.2611 | -
GLUOX: L-Glutamate:NADP+ oxidoreductase (transaminating) | 2 L-glutamate + NADP+ <=> 2-Oxoglutarate + L-glutamine + H+ + NADPH | cytosol | 1.4.1.13 | 702443.3.peg.1763 and 702443.3.peg.1764 | -
GLUSy: glutamate synthase (NADPH) | 2-Oxoglutarate + L-glutamine + H+ + NADPH => 2 L-glutamate + NADP+ | cytosol | 1.4.1.13 | 702443.3.peg.1763 and 702443.3.peg.1764 | -

Genes: 702443.3.peg.1785, 702443.3.peg.2359, 702443.3.peg.4682, 702443.3.peg.4800, 702443.3.peg.2600, 702443.3.peg.2611, 702443.3.peg.4799, 702443.3.peg.1763, 702443.3.peg.1764, 702443.3.peg.3095